pfal_Schizont (Chenmengpin/computational-biology): Transport
Organism: Plasmodium falciparum 3D7
220 reactions and 49 genes.

- 10-Formyltetrahydrofolate [cytosol] <=> 10-Formyltetrahydrofolate [apicoplast]. 10-Formyltetrahydrofolate apicoplast transport, no gene assigned.
- 4-Aminobenzoate [extracellular] + H+ [extracellular] <=> 4-Aminobenzoate [cytosol] + H+ [cytosol]. 4-Aminobenzoate transport via symport, encoded by FT2 or FT1.
- 4-Amino-5-hydroxymethyl-2-methylpyrimidine [extracellular] <=> 4-Amino-5-hydroxymethyl-2-methylpyrimidine [cytosol]. 4-amino-5-hydroxymethyl-2-methylpyrimidine transport, no gene assigned.
- 4-Hydroxybenzoate [cytosol] <=> 4-Hydroxybenzoate [mitochondria]. 4-Hydroxybenzoate mitochondrial transport, no gene assigned.
- 5-Amino-4-oxopentanoate [cytosol] <=> 5-Amino-4-oxopentanoate [apicoplast]. 5-Aminolevulinate apicoplast transport, no gene assigned.
- 5-Amino-4-oxopentanoate [cytosol] <=> 5-Amino-4-oxopentanoate [mitochondria]. 5-Aminolevulinate mitochondrial transport, no gene assigned.
- 5-Formyltetrahydrofolate [extracellular] + H+ [extracellular] <=> 5-Formyltetrahydrofolate [cytosol] + H+ [cytosol]. 5-formyltetrahydrofolate transport via proton symport, encoded by FT2.
- Acetyl-CoA [mitochondria] <=> Acetyl-CoA [cytosol]. Acetyl-CoA Transporter (mito/cytosol), encoded by AT1.
- Acetate [extracellular] <=> Acetate [cytosol]. acetate transporter, no gene assigned.
- Adenine [extracellular] <=> Adenine [cytosol]. adenine reversible transport, cytosol, encoded by NT1.
- Adenosine [extracellular] <=> Adenosine [cytosol]. adenosine facilated transport in cytosol, encoded by NT1.
- ADP [cytosol] <=> ADP [apicoplast]. ADP transporter, apicoplast, no gene assigned.
- S-Adenosyl-L-homocysteine [cytosol] <=> S-Adenosyl-L-homocysteine [apicoplast]. S-adenosyl-L-homocysteine reversible transport, apicoplast, no gene assigned.
- S-Adenosyl-L-homocysteine [cytosol] <=> S-Adenosyl-L-homocysteine [Golgi]. S-adenosyl-L-homocysteine reversible transport, golgi, no gene assigned.
- S-Adenosyl-L-homocysteine [cytosol] <=> S-Adenosyl-L-homocysteine [mitochondria]. S-adenosyl-L-homocysteine reversible transport, mitochondrial, no gene assigned.
- arachidonicacid [extracellular] <=> arachidonicacid [cytosol]. fatty acid transport via diffusion, no gene assigned.
- L-Asparagine [extracellular] <=> L-Asparagine [cytosol]. L-asparagine transport via diffusion, encoded by (AAT1) or (PF3D7_1208400) or (ICM1) or (PF3D7_0209600) or (GEP1) or (PF3D7_1132500).
- L-Aspartate [extracellular] <=> L-Aspartate [cytosol]. L-aspartate transport via diffusion, no gene assigned.
- ATP [cytosol] + H2O [cytosol] => ADP [cytosol] + Phosphate [cytosol] + H+ [extracellular]. ATPase, cytosolic (EC 3.6.1.15, 3.6.1.3, 3.6.1.5), no gene assigned.
- ATP [cytosol] + ADP [extracellular] <=> ADP [cytosol] + ATP [extracellular]. ADP/ATP transporter, encoded by AAC2 or AAC1.
- ATP [cytosol] <=> ATP [apicoplast]. ATP transporter, apicoplast, no gene assigned.
- ADP [cytosol] + ATP [mitochondria] <=> ATP [cytosol] + ADP [mitochondria]. ADP/ATP transporter, mitochondrial, encoded by AAC1 or PF3D7_0108400 or PF3D7_1368700.
- H+ [cytosol] + Calcium [mitochondria] <=> Calcium [cytosol] + H+ [mitochondria]. calcium transport in/out via proton antiporter (mitochondrial), encoded by CAX.
- ATP [cytosol] + Calcium [cytosol] + H2O [cytosol] => ADP [cytosol] + H+ [cytosol] + Phosphate [cytosol] + Calcium [extracellular]. calcium transport via ABC system (EC 3.6.3, 3.6.3.8), encoded by ATP4.
- Calcium [cytosol] + H+ [extracellular] <=> H+ [cytosol] + Calcium [extracellular]. calcium transport in/out via proton antiporter, encoded by CAX.
- Cholinephosphate [cytosol] <=> Cholinephosphate [Golgi]. choline phosphate intracellular transport, no gene assigned.
- Choline [extracellular] => Choline [cytosol]. Choline uniport, no gene assigned.
- 2 Bicarbonate [cytosol] + Chloride [extracellular] => Chloride [cytosol] + 2 Bicarbonate [extracellular]. chloride transport via bicarbonate countertransport, encoded by SulP.
- CMP [cytosol] <=> CMP [apicoplast]. CMP transport, apicoplast, no gene assigned.
- CO2 [extracellular] <=> CO2 [cytosol]. CO2 transporter via diffusion, no gene assigned.
- CO2 [cytosol] <=> CO2 [apicoplast]. CO2 transporter via diffusion (h), no gene assigned.
- CO2 [cytosol] <=> CO2 [mitochondria]. CO2 transport (diffusion), mitochondrial, no gene assigned.
- CoenzymeA [cytosol] <=> CoenzymeA [apicoplast]. CoA transport in apicoplast, no gene assigned.
- CoenzymeA [cytosol] <=> CoenzymeA [mitochondria]. CoA transporter, no gene assigned.
- Co2+ [cytosol] <=> Co2+ [extracellular]. cobalt transport in/out via permease (no H+), encoded by MIT1.
- CoproporphyrinogenIII [cytosol] <=> CoproporphyrinogenIII [apicoplast]. Coproporphyrinogen transport, apicoplast, no gene assigned.
- Cytosine [extracellular] <=> Cytosine [cytosol]. cytosine transport via facilated diffusion, encoded by NT1.
- CTP [cytosol] <=> CTP [apicoplast]. CTP transport, apicoplast, no gene assigned.
- H+ [extracellular] + D-Lactate [extracellular] <=> H+ [cytosol] + D-Lactate [cytosol]. D-lactate transport via proton symport, encoded by PF3D7_0926400 or PF3D7_0210300.
- D-Lactate [apicoplast] <=> D-Lactate [cytosol]. D-lactate transport, apicoplast, no gene assigned.
- Dihydroxyacetone [extracellular] <=> Dihydroxyacetone [cytosol]. Dihydroxyacetone transport via facilitated diffusion, encoded by AQP.
- (S)-Dihydroorotate [cytosol] <=> (S)-Dihydroorotate [mitochondria]. (S)-Dihydrooroate mitochondiral transport, encoded by VAC.
- Dihydropteroate [extracellular] + H+ [extracellular] <=> Dihydropteroate [cytosol] + H+ [cytosol]. Dihydropteroate transport via proton symport, encoded by FT2 or FT1.
- Dimethylallyldiphosphate [cytosol] <=> Dimethylallyldiphosphate [apicoplast]. Di methylallyl diphosphate transport, apicoplast, no gene assigned.
- Dolichol(11subunits)phosphate [cytosol] <=> Dolichol(11subunits)phosphate [endoplasmic reticulum]. dolichol 11 phosphate endoplasmic reticular transport, no gene assigned.
- Dolichol(12subunits)phosphate [cytosol] <=> Dolichol(12subunits)phosphate [endoplasmic reticulum]. dolichol 12 phosphate endoplasmic reticular transport, no gene assigned.
- Dephospho-CoA [apicoplast] <=> Dephospho-CoA [cytosol]. dephospho-CoA transport, apicoplast, no gene assigned.
- Ethanolaminephosphate [Golgi] <=> Ethanolaminephosphate [cytosol]. Ethanolamine phosphate transport, golgi, no gene assigned.
- Flavinadeninedinucleotideoxidized [cytosol] <=> Flavinadeninedinucleotideoxidized [mitochondria]. FAD transporter, mitochondrial, no gene assigned.
- Fe2+ [extracellular] <=> Fe2+ [cytosol]. iron (II) transport, encoded by ZIP1.
- Fe2+ [mitochondria] <=> Fe2+ [cytosol]. iron (II) transport, mitochondrial, no gene assigned.
- Folate [extracellular] + H+ [extracellular] <=> Folate [cytosol] + H+ [cytosol]. folate transport via proton simport, encoded by FT2 or FT1.
- Formate [extracellular] + H+ [extracellular] <=> Formate [cytosol] + H+ [cytosol]. formate transport in via proton symport, encoded by FNT.
- Farnesyldiphosphate [cytosol] <=> Farnesyldiphosphate [mitochondria]. farnesyl diphosphate transport (mitochondrial), no gene assigned.
- D-Fructose [extracellular] => D-Fructose [cytosol]. D-fructose transport in via uniport, encoded by HT1.
- Glyceraldehyde3-phosphate [cytosol] + Phosphate [apicoplast] <=> Phosphate [cytosol] + Glyceraldehyde3-phosphate [apicoplast]. Glyceraldehyde 3-phosphate transport via triose-phosphate translocator (from apicoplast), encoded by PPT and TPT.
- D-Glucose [extracellular] => D-Glucose [cytosol]. glucose transport (uniport), encoded by HT1.
- (chole)sterol_ester [cytosol] => (chole)sterol_ester [extracellular]. XOLESte, no gene assigned.
- Glycerol [cytosol] <=> Glycerol [extracellular]. glycerol transport via channel, encoded by AQP.
- Glycerol [cytosol] <=> Glycerol [apicoplast]. glycerol transport, no gene assigned.
- Glycerol [cytosol] <=> Glycerol [mitochondria]. glycerol transport, no gene assigned.
- Glycine [apicoplast] <=> Glycine [cytosol]. Glycine transport via facilitated diffusion, no gene assigned.
- Glycine [extracellular] <=> Glycine [cytosol]. Glycine transport via facilitate diffusion, encoded by (AAT1) or (PF3D7_1208400) or (ICM1) or (PF3D7_0209600) or (GEP1) or (PF3D7_1132500).
- Glycine [cytosol] <=> Glycine [mitochondria]. glycine passive transport to mitochondria, no gene assigned.
- Glycine [cytosol] + L-Alanine [extracellular] <=> L-Alanine [cytosol] + Glycine [extracellular]. L-alanine/glycine reversible exchange, encoded by (ICM1) or (PF3D7_1208400) or (AAT1) or (GEP1) or (PF3D7_0209600) or (PF3D7_1132500).
- L-Isoleucine [cytosol] + L-Alanine [extracellular] <=> L-Alanine [cytosol] + L-Isoleucine [extracellular]. Alanine/Isoleucine exchange, no gene assigned.
- L-Leucine [cytosol] + L-Alanine [extracellular] <=> L-Alanine [cytosol] + L-Leucine [extracellular]. Alanine/Leucine exchange, no gene assigned.
- L-Alanine [extracellular] <=> L-Alanine [cytosol]. L-alanine transport via diffusion, encoded by (AAT1) or (PF3D7_1208400) or (ICM1) or (PF3D7_0209600) or (GEP1) or (PF3D7_1132500).
- L-Alanine [cytosol] + L-Methionine [extracellular] <=> L-Methionine [cytosol] + L-Alanine [extracellular]. Methionine/Alanine exchange, no gene assigned.
- L-Glutamine [cytosol] + L-Alanine [extracellular] <=> L-Alanine [cytosol] + L-Glutamine [extracellular]. L-alanine/glutamine reversible exchange, encoded by (ICM1) or (PF3D7_1208400) or (AAT1) or (GEP1) or (PF3D7_0209600) or (PF3D7_1132500).
- L-Glutamine [extracellular] <=> L-Glutamine [cytosol]. L-glutamine transport via diffusion, encoded by (AAT1) or (PF3D7_1208400) or (ICM1) or (PF3D7_0209600) or (GEP1) or (PF3D7_1132500).
- L-Glutamine [cytosol] + L-Serine [extracellular] <=> L-Serine [cytosol] + L-Glutamine [extracellular]. L-Serine/Glutamine reversible exchange, encoded by (ICM1) or (PF3D7_1208400) or (AAT1) or (GEP1) or (PF3D7_0209600) or (PF3D7_1132500).
- L-Glutamine [cytosol] + L-Cysteine [extracellular] <=> L-Cysteine [cytosol] + L-Glutamine [extracellular]. L-cysteine/L-glutamine reversible exchanger, encoded by (ICM1) or (PF3D7_1208400) or (AAT1) or (GEP1) or (PF3D7_0209600) or (PF3D7_1132500).
- L-Cysteine [extracellular] <=> L-Cysteine [cytosol]. L-cysteine transport via diffusion (extracellular to cytosol), encoded by (AAT1) or (PF3D7_1208400) or (ICM1) or (PF3D7_0209600) or (GEP1) or (PF3D7_1132500).
- L-Cysteine [cytosol] + Glycine [extracellular] <=> Glycine [cytosol] + L-Cysteine [extracellular]. CYSGLYexR, encoded by (ICM1) or (PF3D7_1208400) or (AAT1) or (GEP1) or (PF3D7_0209600) or (PF3D7_1132500).
- Glycine [cytosol] + L-Serine [extracellular] <=> L-Serine [cytosol] + Glycine [extracellular]. L-Serine/Glycine reversible exchange, encoded by (AAT1) or (PF3D7_1208400) or (ICM1) or (PF3D7_0209600) or (GEP1) or (PF3D7_1132500).
- Glycine [cytosol] + L-Threonine [extracellular] <=> L-Threonine [cytosol] + Glycine [extracellular]. L-threonine/glycine reversible exchange, encoded by (AAT1) or (PF3D7_1208400) or (ICM1) or (PF3D7_0209600) or (GEP1) or (PF3D7_1132500).
- L-Threonine [extracellular] <=> L-Threonine [cytosol]. L-threonine transport via diffusion, encoded by (AAT1) or (PF3D7_1208400) or (ICM1) or (PF3D7_0209600) or (GEP1) or (PF3D7_1132500).
- L-Glutamine [cytosol] + L-Threonine [extracellular] <=> L-Threonine [cytosol] + L-Glutamine [extracellular]. L-threonine/glycine reversible exchange, encoded by (AAT1) or (PF3D7_1208400) or (ICM1) or (PF3D7_0209600) or (GEP1) or (PF3D7_1132500).
- L-Serine [extracellular] <=> L-Serine [cytosol]. L-serine transport via diffusion, encoded by (AAT1) or (PF3D7_1208400) or (ICM1) or (PF3D7_0209600) or (GEP1) or (PF3D7_1132500).
- L-Serine [cytosol] <=> L-Serine [apicoplast]. L-serine transport, apicoplast, no gene assigned.
- L-Serine [cytosol] <=> L-Serine [mitochondria]. L-serine transport, mitochondrial, no gene assigned.
- L-Cysteate [extracellular] + L-Serine [cytosol] => L-Cysteate [cytosol] + L-Serine [extracellular]. L-cystine/glycine exchanger (cystine in), encoded by (AAT1) or (PF3D7_1208400) or (ICM1) or (PF3D7_0209600) or (GEP1) or (PF3D7_1132500).
- Glycine [cytosol] + L-Threonine [extracellular] => L-Threonine [cytosol] + Glycine [extracellular]. THYMDt1, encoded by NT4 or NT2 or NT1 or NT3.
- L-Isoleucine [cytosol] + L-Methionine [extracellular] <=> L-Methionine [cytosol] + L-Isoleucine [extracellular]. Methionine/Isoleucine exchange, no gene assigned.
- L-Isoleucine [extracellular] <=> L-Isoleucine [cytosol]. L-isoleucine transport via diffusion (extracellular to cytosol), encoded by (AAT1) or (PF3D7_1208400) or (ICM1) or (PF3D7_0209600) or (GEP1) or (PF3D7_1132500).
- L-Isoleucine [cytosol] + L-Leucine [extracellular] <=> L-Leucine [cytosol] + L-Isoleucine [extracellular]. Leucine/Isoleucine exchange, no gene assigned.
- L-Leucine [extracellular] <=> L-Leucine [cytosol]. L-leucine transport via diffusion (extracellular to cytosol), encoded by (AAT1) or (PF3D7_1208400) or (ICM1) or (PF3D7_0209600) or (GEP1) or (PF3D7_1132500).
- L-Leucine [cytosol] + L-Methionine [extracellular] <=> L-Methionine [cytosol] + L-Leucine [extracellular]. Methionine/Leucine exchange, no gene assigned.
- L-Methionine [extracellular] <=> L-Methionine [cytosol]. L-methionine transport via diffusion (extracellular to cytosol), encoded by (AAT1) or (PF3D7_1208400) or (ICM1) or (PF3D7_0209600) or (GEP1) or (PF3D7_1132500).
- Guanosine [extracellular] <=> Guanosine [cytosol]. guanosine facilated transport in cytosol, encoded by NT1.
- GDP [cytosol] + GTP [mitochondria] <=> GTP [cytosol] + GDP [mitochondria]. GTP/GDP translocase, mitochondrial, encoded by PF3D7_0108400 or PF3D7_1368700.
- Guanine [extracellular] <=> Guanine [cytosol]. Guanine transport, encoded by NT1.
- Hydrogenperoxide [cytosol] <=> Hydrogenperoxide [lysosome]. hydrogen peroxide lysosomal transport via diffusion, no gene assigned.
- H2O [extracellular] <=> H2O [cytosol]. H2O transport via diffusion, encoded by AQP.
- H2O [cytosol] <=> H2O [apicoplast]. H2O transport, apicoplast, no gene assigned.
- H2O [cytosol] <=> H2O [Golgi]. H2O transport, Golgi apparatus, no gene assigned.
- H2O [cytosol] <=> H2O [lysosome]. H2O transport, lysosomal, no gene assigned.
- H2O [cytosol] <=> H2O [mitochondria]. H2O transport, mitochondrial, no gene assigned.
- Bicarbonate [cytosol] <=> Bicarbonate [apicoplast]. bicarbonate apicoplast transport via diffusion, no gene assigned.
- Hexadecanoate(n-C16:0) [apicoplast] <=> Hexadecanoate(n-C16:0) [cytosol]. fatty acid transport via diffusion, no gene assigned.
- Hexadecanoate(n-C16:0) [extracellular] <=> Hexadecanoate(n-C16:0) [cytosol]. fatty acid transport via diffusion, no gene assigned.
- L-Histidine [extracellular] <=> L-Histidine [cytosol]. L-histidine transport via diffusion, encoded by (AAT1) or (PF3D7_1208400) or (ICM1) or (PF3D7_0209600) or (GEP1) or (PF3D7_1132500).
- Hypoxanthine [extracellular] <=> Hypoxanthine [cytosol]. Hypoxanthine transport, encoded by NT1.
- Hemoglobin [extracellular] => Hemoglobin [lysosome]. Hemoglobin transport, lysosome, no gene assigned.
- H+ [Golgi] <=> H+ [cytosol]. Proton intracellular transport, no gene assigned.
- H+ [cytosol] <=> H+ [apicoplast]. H transporter, by diffusion to apicoplast, no gene assigned.
- H+ [cytosol] <=> H+ [endoplasmic reticulum]. H transporter, endoplasmic reticulum, no gene assigned.
- Inosine [extracellular] <=> Inosine [cytosol]. Inosine transport (diffusion), encoded by NT1.
- Isopentenyldiphosphate [cytosol] <=> Isopentenyldiphosphate [apicoplast]. Isopentenyl diphosphate transport, apicoplast, no gene assigned.
- H+ [extracellular] + L-Lactate [extracellular] <=> H+ [cytosol] + L-Lactate [cytosol]. L-lactate reversible transport via proton symport, encoded by PF3D7_0926400 or PF3D7_0210300.
- Lipoate [extracellular] <=> Lipoate [cytosol]. lipoate transport, no gene assigned.
- Lipoate [cytosol] <=> Lipoate [mitochondria]. lipoate transport (mitochondrial), no gene assigned.
- linoleicacid(allcisC18:2)n-6 [extracellular] <=> linoleicacid(allcisC18:2)n-6 [cytosol]. Linoleic acid (n-C18:2) transport in via diffusion, no gene assigned.
- L-Lysine [extracellular] <=> L-Lysine [cytosol]. L-lysine transport via diffusion, encoded by (AAT1) or (PF3D7_1208400) or (ICM1) or (PF3D7_0209600) or (GEP1) or (PF3D7_1132500).
- D-Mannose [extracellular] => D-Mannose [cytosol]. mannose transport (uniport), encoded by HT1.
- magnesium [cytosol] <=> magnesium [extracellular]. magnesium transport in/out via permease (no H+), encoded by MIT3 or MIT1 or MIT2.
- Menaquinone4 [cytosol] <=> Menaquinone4 [mitochondria]. menaquinone-4 transport, mitochondrial, no gene assigned.
- Methylglyoxal [extracellular] <=> Methylglyoxal [cytosol]. Methylglyoxal transport via channel, encoded by AQP.
- Nicotinate [extracellular] <=> Nicotinate [cytosol]. Nicotinic acid transport, no gene assigned.
- Nicotinamideadeninedinucleotide-reduced [cytosol] => Nicotinamideadeninedinucleotide-reduced [apicoplast]. NADH transporter, apicoplast, no gene assigned.
- Nicotinamideadeninedinucleotidephosphate-reduced [cytosol] <=> Nicotinamideadeninedinucleotidephosphate-reduced [apicoplast]. NADPH transporter, apicoplast, no gene assigned.
- Nicotinamideadeninedinucleotidephosphate [cytosol] <=> Nicotinamideadeninedinucleotidephosphate [apicoplast]. NADP transporter, apicoplast, no gene assigned.
- Nicotinamideadeninedinucleotide [cytosol] <=> Nicotinamideadeninedinucleotide [apicoplast]. NAD transport, apicoplast, no gene assigned.
- 2 Sodium [cytosol] + H+ [extracellular] => H+ [cytosol] + 2 Sodium [extracellular]. sodium proton antiporter (H:NA is 0.5), encoded by NHE.
- Nicotinamide [extracellular] <=> Nicotinamide [cytosol]. Nicotinamide acid transport, no gene assigned.
- Ammonium [extracellular] <=> Ammonium [cytosol]. ammonia reversible transport, encoded by AQP.
- Ammonium [cytosol] <=> Ammonium [mitochondria]. NH3 mitochondrial transport, no gene assigned.
- nickel [cytosol] <=> nickel [extracellular]. nickel transport in/out via permease (no H+), encoded by MIT1.
- Superoxideanion [cytosol] <=> Superoxideanion [lysosome]. superoxide anion transport via diffusion (lysosome), no gene assigned.
- O2 [extracellular] <=> O2 [cytosol]. o2 transport (diffusion), no gene assigned.
- O2 [cytosol] <=> O2 [apicoplast]. O2 apicoplast transport, no gene assigned.
- O2 [cytosol] <=> O2 [lysosome]. O2 lysosome transport, no gene assigned.
- O2 [cytosol] <=> O2 [mitochondria]. O2 transport (diffusion), no gene assigned.
- octadecanoate(n-C18:0) [extracellular] <=> octadecanoate(n-C18:0) [cytosol]. fatty acid transport via diffusion, no gene assigned.
- octadecenoate(n-C18:1) [extracellular] <=> octadecenoate(n-C18:1) [cytosol]. fatty acid transport via diffusion, no gene assigned.
- all-trans-Octaprenyldiphosphate [cytosol] <=> all-trans-Octaprenyldiphosphate [mitochondria]. lipid, flip-flop intracellular transport, no gene assigned.
- Phosphoenolpyruvate [cytosol] + Phosphate [apicoplast] <=> Phosphate [cytosol] + Phosphoenolpyruvate [apicoplast]. phosphoenolpyruvate transport, apicoplast, encoded by PPT and TPT.
- Protoheme [mitochondria] <=> Protoheme [cytosol]. Heme transport to cytosol, no gene assigned.
- L-Phenylalanine [extracellular] <=> L-Phenylalanine [cytosol]. L-phenylalanine transport via diffusion (extracellular to cytosol), encoded by (AAT1) or (PF3D7_1208400) or (ICM1) or (PF3D7_0209600) or (GEP1) or (PF3D7_1132500).
- 2 H+ [cytosol] + Phosphate [cytosol] <=> 2 H+ [mitochondria] + Phosphate [mitochondria]. phosphate mitochondrial transport via proton symport, encoded by PIC.
- 2 Sodium [extracellular] + Phosphate [extracellular] <=> 2 Sodium [cytosol] + Phosphate [cytosol]. phosphate transport in/out via two Na+ symporter, encoded by PiT.
- H+ [extracellular] + (R)-Pantothenate [extracellular] <=> H+ [cytosol] + (R)-Pantothenate [cytosol]. Pantothenate symporter, encoded by PF3D7_1104800.
- H2O [cytosol] + Diphosphate [cytosol] => 2 Phosphate [cytosol] + H+ [extracellular]. inorganic diphosphatase (one proton translocation) (EC 3.6.1.1), encoded by VP1 or VP2.
- H2O [cytosol] + Diphosphate [cytosol] => 2 Phosphate [cytosol] + H+ [lysosome]. inorganic diphosphatase (one proton translocation), encoded by VP2.
- ProtoporphyrinogenIX [cytosol] <=> ProtoporphyrinogenIX [mitochondria]. protoporphyrinogen IX mitochondrial transport, no gene assigned.
- L-Proline [extracellular] <=> L-Proline [cytosol]. L-proline transport via diffusion, encoded by (AAT1) or (PF3D7_1208400) or (ICM1) or (PF3D7_0209600) or (GEP1) or (PF3D7_1132500).
- H+ [extracellular] + Pyruvate [extracellular] <=> H+ [cytosol] + Pyruvate [cytosol]. pyruvate reversible transport via proton symport, encoded by PF3D7_0926400 or PF3D7_0210300.
- H+ [cytosol] + Pyruvate [cytosol] <=> H+ [mitochondria] + Pyruvate [mitochondria]. pyruvate mitochondrial transport via proton symport, encoded by MPC2 or MPC1.
- Riboflavin [extracellular] <=> Riboflavin [cytosol]. riboflavin transport, no gene assigned.
- Thymidine [extracellular] <=> Thymidine [cytosol]. thymidine transport via diffusion, encoded by NT1.
- Thiamin [extracellular] <=> Thiamin [cytosol]. Thiamine transprot (passive - red blood cell), no gene assigned.
- Thymine [extracellular] <=> Thymine [cytosol]. thymine reversible transport via facilated diffusion, encoded by NT1.
- L-Tryptophan [extracellular] <=> L-Tryptophan [cytosol]. L-tryptophan transport, encoded by (AAT1) or (PF3D7_1208400) or (ICM1) or (PF3D7_0209600) or (GEP1) or (PF3D7_1132500).
- tetradecanoate(n-C14:0) [apicoplast] <=> tetradecanoate(n-C14:0) [cytosol]. fatty acid transport, no gene assigned.
- tetradecanoate(n-C14:0) [extracellular] <=> tetradecanoate(n-C14:0) [cytosol]. fatty acid transport, no gene assigned.
- L-Tyrosine [extracellular] <=> L-Tyrosine [cytosol]. L-tyrosine transport, encoded by (AAT1) or (PF3D7_1208400) or (ICM1) or (PF3D7_0209600) or (GEP1) or (PF3D7_1132500).
- Uracil [extracellular] <=> Uracil [cytosol]. uracil transport via facilated diffusion, encoded by NT1.
- Uridine [extracellular] <=> Uridine [cytosol]. uridine facilated transport in cytosol, encoded by NT1.
- L-Valine [extracellular] <=> L-Valine [cytosol]. L-valine transport via diffusion (extracellular to cytosol), encoded by (AAT1) or (PF3D7_1208400) or (ICM1) or (PF3D7_0209600) or (GEP1) or (PF3D7_1132500).
- Orotate [cytosol] <=> Orotate [mitochondria]. Orotate mitochondiral transport, encoded by VAC.
- S-Adenosyl-L-methionine [extracellular] + H+ [extracellular] => S-Adenosyl-L-methionine [cytosol] + H+ [cytosol]. S adenosyl L methionine transport in via proton symport, encoded by (ICM1) or (PF3D7_1208400) or (AAT1) or (GEP1) or (PF3D7_0209600) or (PF3D7_1132500).
- S-Adenosyl-L-methionine [cytosol] <=> S-Adenosyl-L-methionine [apicoplast]. S-Adenosyl-L-methionine reversible transport, apicoplast, no gene assigned.
- S-Adenosyl-L-methionine [cytosol] <=> S-Adenosyl-L-methionine [Golgi]. S-Adenosyl-L-methionine reversible transport, golgi, no gene assigned.
- S-Adenosyl-L-methionine [cytosol] <=> S-Adenosyl-L-methionine [mitochondria]. S-Adenosyl-L-methionine reversible transport, mitochondrial, encoded by SAMC.
- ATP [cytosol] + cAMP [cytosol] + H2O [cytosol] => cAMP [extracellular] + ADP [cytosol] + H+ [cytosol] + Phosphate [cytosol]. CAMP transport (ATP-dependent), encoded by NT4 or NT2 or NT1 or NT3.
- 3,5-CyclicGMP [cytosol] + ATP [cytosol] + H2O [cytosol] => 3,5-CyclicGMP [extracellular] + ADP [cytosol] + H+ [cytosol] + Phosphate [cytosol]. CGMP transport (ATP-dependent), encoded by NT4 or NT2 or NT1 or NT3.
- H+ [extracellular] + Phosphate [extracellular] <=> H+ [cytosol] + Phosphate [cytosol]. Phosphate reversible transport via symport, encoded by PiT.
- Deoxyadenosine [extracellular] <=> Deoxyadenosine [cytosol]. Deoxyadenosine transport via diffusion, encoded by NT4 or NT2 or NT1 or NT3.
- Deoxyguanosine [extracellular] <=> Deoxyguanosine [cytosol]. Deoyguanosine transport via diffusion, encoded by NT4 or NT2 or NT1 or NT3.
- Deoxyinosine [extracellular] <=> Deoxyinosine [cytosol]. Deoxyinosine transport via diffusion, encoded by NT4 or NT2 or NT1 or NT3.
- dTTP [extracellular] <=> dTTP [cytosol]. DTTP reversible uniport, encoded by NT4 or NT2 or NT1 or NT3.
- Xanthine [extracellular] <=> Xanthine [cytosol]. Xanthine reversible transport, encoded by NT4 or NT2 or NT1 or NT3.
- Xanthosine + Phosphate <=> Xanthine + alpha-D-Ribose1-phosphate in the cytosol. purine-nucleoside phosphorylase (EC 2.4.2.-, 2.4.2.1), encoded by PNP.
- Succinate [extracellular] + H+ [extracellular] <=> H+ [cytosol] + Succinate [cytosol]. Succinate transport via proton symport, no gene assigned.
- Succinate [mitochondria] <=> Succinate [cytosol]. SUCCtmt, no gene assigned.
- LignocericacidortetracosanoicacidC24:0 [extracellular] <=> LignocericacidortetracosanoicacidC24:0 [cytosol]. fatty acid transport via diffusion, no gene assigned.
- N-(octadecanoyl)-sphing-4-enine [Golgi] <=> N-(octadecanoyl)-sphing-4-enine [cytosol]. ceramide transport protein (plasmodium), no gene assigned.
- N-(tetracosanoyl)-sphing-4-enine [Golgi] <=> N-(tetracosanoyl)-sphing-4-enine [cytosol]. ceramide transport protein (plasmodium), no gene assigned.
- phosphatidylethanolamine(plasmodium,C16:0,C16:0) [endoplasmic reticulum] <=> phosphatidylethanolamine(plasmodium,C16:0,C16:0) [cytosol]. PE transport, no gene assigned.
- phosphatidylethanolamine(plasmodium,C16:0,C18:1) [endoplasmic reticulum] <=> phosphatidylethanolamine(plasmodium,C16:0,C18:1) [cytosol]. PE transport, no gene assigned.
- phosphatidylethanolamine(plasmodium,C16:0,C18:2) [endoplasmic reticulum] <=> phosphatidylethanolamine(plasmodium,C16:0,C18:2) [cytosol]. PE transport, no gene assigned.
- phosphatidylethanolamine(plasmodium,C18:1,C18:1) [endoplasmic reticulum] <=> phosphatidylethanolamine(plasmodium,C18:1,C18:1) [cytosol]. PE transport, no gene assigned.
- phosphatidylethanolamine(plasmodium,C18:1,C18:2) [endoplasmic reticulum] <=> phosphatidylethanolamine(plasmodium,C18:1,C18:2) [cytosol]. PE transport, no gene assigned.
- phosphatidylethanolamine(plasmodium,C18:2,C18:2) [endoplasmic reticulum] <=> phosphatidylethanolamine(plasmodium,C18:2,C18:2) [cytosol]. PE transport, no gene assigned.
- phosphatidylglycerol(plasmodium) [cytosol] <=> phosphatidylglycerol(plasmodium) [mitochondria]. phosphatidylglycerol (plasmodium falciparum) transport, no gene assigned.
- L-pipecolicacid [extracellular] <=> L-pipecolicacid [cytosol]. Lipecolic acid transport hypothetical, no gene assigned.
- Flavinadeninedinucleotidereduced [cytosol] <=> Flavinadeninedinucleotidereduced [mitochondria]. FADH2 transport, mitochondria, no gene assigned.
- Nitrite [extracellular] + H+ [extracellular] <=> Nitrite [cytosol] + H+ [cytosol]. Nitrite transport in via proton symport, reversible, encoded by FNT.
- Nitrite [mitochondria] <=> Nitrite [cytosol]. NO2tmt, no gene assigned.
- Nitrate [extracellular] + H+ [extracellular] <=> Nitrate [cytosol] + H+ [cytosol]. NO3t2rpp, encoded by FNT.
- Nitrate [mitochondria] <=> Nitrate [cytosol]. NO3tmt, no gene assigned.
- cholesterol [cytosol] + ATP [cytosol] + H2O [cytosol] => cholesterol [extracellular] + ADP [cytosol] + H+ [cytosol] + Phosphate [cytosol]. Cholesterol efflux (ATP depedent), no gene assigned.
- Propionate n C30 [extracellular] => Propionate n C30 [cytosol]. PPAt, no gene assigned.
- N-(hexadecanoyl)-sphing-4-enine [Golgi] <=> N-(hexadecanoyl)-sphing-4-enine [cytosol]. ceramide transport protein (plasmodium), no gene assigned.
- Hydrogenperoxide [cytosol] <=> Hydrogenperoxide [apicoplast]. hydrogen peroxide apicoplast transport via diffusion needed for activity of thioredoxins, no gene assigned.
- 1-deoxy-D-xylulose5-phosphate [cytosol] <=> 1-deoxy-D-xylulose5-phosphate [apicoplast]. 1-deoxy-D-xylulose 5-phosphate apicoplast transport, no gene assigned.
- 4 Hydroxy benzyl alcohol [extracellular] <=> 4 Hydroxy benzyl alcohol [cytosol]. 4 Hydroxy benzyl alcohol transport, no gene assigned.
- Putrescine [extracellular] + H+ [extracellular] <=> H+ [cytosol] + Putrescine [cytosol]. putrescine transport, no gene assigned.
- Spermidine [extracellular] + H+ [extracellular] <=> H+ [cytosol] + Spermidine [cytosol]. spermidine transport, no gene assigned.
- Ornithine [extracellular] <=> Ornithine [cytosol]. ornithine transport, no gene assigned.
- Citrate [cytosol] + 2-Oxoglutarate [mitochondria] <=> 2-Oxoglutarate [cytosol] + Citrate [mitochondria]. alpha-ketoglutarate/citrate transporter, encoded by DTC or YHM2.
- L-Malate [cytosol] + 2-Oxoglutarate [mitochondria] <=> 2-Oxoglutarate [cytosol] + L-Malate [mitochondria]. alpha-ketoglutarate/malate transporter, encoded by DTC.
- Oxaloacetate [cytosol] + 2-Oxoglutarate [mitochondria] <=> 2-Oxoglutarate [cytosol] + Oxaloacetate [mitochondria]. alpha-ketoglutarate/oxaloacetate transporter, encoded by DTC.
- 2-Oxoglutarate [cytosol] <=> 2-Oxoglutarate [apicoplast]. alpha-ketoglutarate transport (cytosol/apicoplast), no gene assigned.
- 2-Oxoglutarate [cytosol] <=> 2-Oxoglutarate [mitochondria]. alpha-ketoglutarate transport (cytosol/mitochondria), encoded by DTC.
- Fumarate [cytosol] + Citrate [mitochondria] <=> Citrate [cytosol] + Fumarate [mitochondria]. citrate/fumarate transporter, encoded by YHM2.
- L-Arginine [extracellular] <=> L-Arginine [cytosol]. L-arginine transport via diffusion, encoded by (AAT1) or (PF3D7_1208400) or (ICM1) or (PF3D7_0209600) or (GEP1) or (PF3D7_1132500).
- L-Arginine [cytosol] + L-Lysine [extracellular] => L-Lysine [cytosol] + L-Arginine [extracellular]. Arginine/Lysine exchanger (Arg in), encoded by (ICM1) or (PF3D7_1208400) or (AAT1) or (GEP1) or (PF3D7_0209600) or (PF3D7_1132500).
- Cu2+ [extracellular] <=> Cu2+ [cytosol]. copper (Cu+2) transport via diffusion (extracelular to cytosol), encoded by CTR1 or CTR2.
- ATP [cytosol] + Cu2+ [cytosol] + H2O [cytosol] => ADP [cytosol] + H+ [cytosol] + Phosphate [cytosol] + Cu2+ [extracellular]. CuTP, encoded by CuTP.
- L-Glutamate [extracellular] <=> L-Glutamate [cytosol]. L-glutamate transport via diffusion, encoded by (AAT1) or (PF3D7_1208400) or (ICM1) or (PF3D7_0209600) or (GEP1) or (PF3D7_1132500).
- L-Glutamate [cytosol] <=> L-Glutamate [apicoplast]. L-glutamate transport, apicoplast, no gene assigned.
- L-Cysteate [extracellular] + L-Glutamate [cytosol] => L-Cysteate [cytosol] + L-Glutamate [extracellular]. L-cystine/L-glutamate exchanger, encoded by (AAT1) or (PF3D7_1208400) or (ICM1) or (PF3D7_0209600) or (GEP1) or (PF3D7_1132500).
- ATP [cytosol] + Oxidizedglutathione [cytosol] + H2O [cytosol] => ADP [cytosol] + H+ [cytosol] + Phosphate [cytosol] + Oxidizedglutathione [extracellular]. oxidized glutathione irreversible active transport (rbc), encoded by MRP1 or MRP2.
- Oxidizedglutathione [extracellular] <=> Oxidizedglutathione [cytosol]. Oxidized glutathione irreversible uniport, encoded by MRP1 or MRP2.
- Oxidizedglutathione [cytosol] <=> Oxidizedglutathione [mitochondria]. glutathione (ox) transport, mitochondrial, no gene assigned.
- ATP [cytosol] + Reducedglutathione [cytosol] + H2O [cytosol] => ADP [cytosol] + H+ [cytosol] + Phosphate [cytosol] + Reducedglutathione [extracellular]. Glutathione transport out of cell, encoded by MRP1 or MRP2.
- Reducedglutathione [extracellular] <=> Reducedglutathione [cytosol]. GTHRDti, encoded by MRP1 or MRP2.
- Reducedglutathione [cytosol] <=> Reducedglutathione [mitochondria]. glutathione transport, mitochondrial, no gene assigned.